# Cardiolipin Biosynthesis CL(a-13:0/a-13:0/i-12:0/i-20:0) (SMP0043765, PW044669)

Organism: Homo sapiens
Category: Metabolite Pathway / Disease

## Summary
Cardiolipin (CL) is an important component of the inner mitochondrial membrane where it constitutes about 20% of the total lipid composition. It is essential for the optimal function of numerous enzymes that are involved in mitochondrial energy metabolism. (Wikipedia) Cardiolipin biosynthesis occurs mainly in the mitochondria, but there also exists an alternative synthesis route for CDP-diacylglycerol that takes place in the endoplasmic reticulum. This second route may supplement this pathway. All membrane-localized enzymes are coloured dark green in the image. First, dihydroxyacetone phosphate (or glycerone phosphate) from glycolysis is used by the cytosolic enzyme glycerol-3-phosphate dehydrogenase [NAD(+)] to synthesize sn-glycerol 3-phosphate. Second, the mitochondrial outer membrane enzyme glycerol-3-phosphate acyltransferase esterifies an acyl-group to the sn-1 position of sn-glycerol 3-phosphate to form 1-acyl-sn-glycerol 3-phosphate (lysophosphatidic acid or LPA). Third, the enzyme 1-acyl-sn-glycerol-3-phosphate acyltransferase converts LPA into phosphatidic acid (PA or 1,2-diacyl-sn-glycerol 3-phosphate) by esterifying an acyl-group to the sn-2 position of the glycerol backbone. PA is then transferred to the inner mitochondrial membrane to continue cardiolipin synthesis. Fourth, magnesium-dependent phosphatidate cytidylyltransferase catalyzes the conversion of PA into CDP-diacylglycerol. Fifth, CDP-diacylglycerol--glycerol-3-phosphate 3-phosphatidyltransferase synthesizes phosphatidylglycerophosphate (PGP). Sixth, phosphatidylglycerophosphatase and protein-tyrosine phosphatase dephosphorylates PGP to form phosphatidylglycerol (PG). Last, cardiolipin synthase catalyzes the synthesis of cardiolipin by transferring a phosphatidyl group from a second CDP-diacylglycerol to PG. It requires a divalent metal cation cofactor. Newly synthesized cardiolipins undergo remodeling, a process carried out by the enzyme tafazzin. A mutated tafazzin gene disrupts this post-synthetic remodeling and causes Barth syndrome (BTHS), an X-linked human disease (PMID: 16973164). BTHS patients seem to lack acyl specificity and consequently, many potential cardiolipin species can exist (PMID: 16226238).

## Proteins
Phosphatidate cytidylyltransferase 2 (CDS2, O95674); Cardiolipin synthase (CRLS1, Q9UJA2); CDP-diacylglycerol--glycerol-3-phosphate 3-phosphatidyltransferase, mitochondrial (PGS1, Q32NB8); Glycerol-3-phosphate acyltransferase 1, mitochondrial (GPAM, Q9HCL2); Glycerol-3-phosphate dehydrogenase [NAD(+)], cytoplasmic (GPD1, P21695); Phosphatidylglycerophosphatase and protein-tyrosine phosphatase 1 (PTPMT1, Q8WUK0); 1-acyl-sn-glycerol-3-phosphate acyltransferase epsilon (AGPAT5, Q9NUQ2)

## Metabolites
Anteisotridecanoyl-CoA; CDP-DG(a-13:0/a-13:0); CDP-DG(i-12:0/i-20:0); CL(a-13:0/a-13:0/i-12:0/i-20:0); Coenzyme A; Cytidine monophosphate; Cytidine triphosphate; Dihydroxyacetone phosphate; Glycerol 3-phosphate; Hydrogen Ion; LPA(a-13:0/0:0); NAD; NADH; PA(a-13:0/a-13:0); PG(a-13:0/a-13:0); PGP(a-13:0/a-13:0); Phosphate; Pyrophosphate; Water

## Steps
1. NADH + Dihydroxyacetone phosphate + Hydrogen Ion => NAD + Glycerol 3-phosphate; enzyme: Glycerol-3-phosphate dehydrogenase [NAD(+)], cytoplasmic (GPD1)
2. Anteisotridecanoyl-CoA + Glycerol 3-phosphate => Coenzyme A + LPA(a-13:0/0:0); enzyme: Glycerol-3-phosphate acyltransferase 1, mitochondrial (GPAM)
3. Anteisotridecanoyl-CoA + LPA(a-13:0/0:0) => Coenzyme A + PA(a-13:0/a-13:0); enzyme: 1-acyl-sn-glycerol-3-phosphate acyltransferase epsilon (AGPAT5)
4. Cytidine triphosphate + PA(a-13:0/a-13:0) => CDP-DG(a-13:0/a-13:0) + Pyrophosphate; enzyme: Phosphatidate cytidylyltransferase 2 (CDS2); EC 2.7.7.41
5. CDP-DG(a-13:0/a-13:0) + Glycerol 3-phosphate => Cytidine monophosphate + PGP(a-13:0/a-13:0); enzyme: CDP-diacylglycerol--glycerol-3-phosphate 3-phosphatidyltransferase, mitochondrial (PGS1); EC 2.7.8.5
6. Water + PGP(a-13:0/a-13:0) => Phosphate + PG(a-13:0/a-13:0); enzyme: Phosphatidylglycerophosphatase and protein-tyrosine phosphatase 1 (PTPMT1)
7. CDP-DG(i-12:0/i-20:0) + PG(a-13:0/a-13:0) => CL(a-13:0/a-13:0/i-12:0/i-20:0) + Cytidine monophosphate; enzyme: Cardiolipin synthase (CRLS1)

## Linked pathways
Glycolysis via Dihydroxyacetone phosphate

## References
PMID 16678169, PMID 21173190, PMID 22409430, PMID 18238778, PMID 16460752, PMID 24549054, PMID 7772607, PMID 14702039, PMID 17974005